AGORA 1.03 Parabacteroides gordonii DSM 23371: Vitamin B2 metabolism
Organism: Parabacteroides gordonii DSM 23371
12 reactions and 11 genes.

- D-ribulose 5-phosphate(2-) → 3,4-dihydroxy-2-butanone 4-phosphate + Formate + proton in the cytosol. 3,4-Dihydroxy-2-butanone-4-phosphate synthase (EC 4.1.99.12), encoded by (g.207225.CDS.57 or g.207225.CDS.1597) and g.207225.CDS.57.
- 4-(1-D-Ribitylamino)-5-aminouracil + 3,4-dihydroxy-2-butanone 4-phosphate → 6,7-Dimethyl-8-(1-D-ribityl)lumazine + 2 Water + hydrogenphosphate in the cytosol. riboflavin synthase (EC 2.5.1.78, 2.5.1.9), encoded by g.207225.CDS.2317.
- 2 6,7-Dimethyl-8-(1-D-ribityl)lumazine → 4-(1-D-Ribitylamino)-5-aminouracil + Riboflavin in the cytosol. riboflavin synthase (EC 2.5.1.9), encoded by g.207225.CDS.3652.
- proton + Nicotinamide adenine dinucleotide - reduced + Riboflavin → Nicotinamide adenine dinucleotide + Reduced riboflavin in the cytosol. flavin reductase (NAD) (EC 1.5.1.36, 1.5.1.41), encoded by g.207225.CDS.2942.
- ATP + Riboflavin → ADP + FMN + proton in the cytosol. Riboflavin Kinase (EC 2.7.1.26), encoded by g.207225.CDS.1510 and g.207225.CDS.1510.
- ATP + FMN + proton → Flavin adenine dinucleotide oxidized + Diphosphate in the cytosol. FMN Adenylyltransferase (EC 2.7.7.2), encoded by g.207225.CDS.1510 and g.207225.CDS.1510.
- 4 Fe2+ + 4 proton + O2 → 4 Fe3+ + 2 Water in the cytosol. Ferroxidase (EC 1.16.3.1), encoded by g.207225.CDS.4564.
- GTP + 3 Water → 2,5-Diamino-6-hydroxy-4-(5-phosphoribosylamino)-pyrimidine + Formate + 2 proton + Diphosphate in the cytosol. GTP cyclohydrolase II, encoded by g.207225.CDS.57.
- 2,5-Diamino-6-hydroxy-4-(5-phosphoribosylamino)-pyrimidine + Water + proton → 5-Amino-6-(5-phosphoribosylamino)uracil + Ammonium in the cytosol. diaminohydroxyphosphoribosylaminopyrimidine deaminase, encoded by (g.207225.CDS.156 and g.207225.CDS.156) or g.207225.CDS.589.
- 5-Amino-6-(5-phosphoribosylamino)uracil + proton + Nicotinamide adenine dinucleotide phosphate - reduced → 5-Amino-6-(5-phosphoribitylamino)uracil + Nicotinamide adenine dinucleotide phosphate in the cytosol. 5-amino-6-(5-phosphoribosylamino)uracil reductase (EC 1.1.1.193), encoded by g.207225.CDS.156 or g.207225.CDS.156.
- 5-Amino-6-(5-phosphoribitylamino)uracil + Water → 4-(1-D-Ribitylamino)-5-aminouracil + hydrogenphosphate in the cytosol. pyrimidine phosphatase (EC 3.1.3.-, 3.1.3.104), encoded by unknown gene.
- ATP + GTP → AMP + Guanosine 3-diphosphate 5-triphosphate + proton in the cytosol. GTP diphosphokinase (EC 2.7.6.5), encoded by g.207225.CDS.1891 or g.207225.CDS.2165.